Path2Models BMID000000141194: Selenocompound metabolism
Organism: Chlamydia trachomatis serovar L2 (strain 434/Bu / ATCC VR-902B)
5 reactions and 3 genes.
The model assigns no subsystems; reactions are grouped by the KEGG pathway of their KEGG reaction, so a group may be only a fragment of its pathway. Arrows are two-way because the pipeline did not curate directions.

1. Hydrogen selenide:NADP+ oxidoreductase (MNXR15372_i), EC 1.8.1.2, 1.8.1.9
   2 H(+) + 3 H2O + 3 NADP(+) + hydrogen selenide <-> 5 H(+) + selenous acid + 3 NADPH  (intracellular)
   Genes: CTL0354

2. Selenomethionine:tRNAMet ligase (AMP-forming) (MNXR59708_i), EC 6.1.1.10
   diphosphate(3-) + AMP + Sem-tRNA(Met) <-> L-selenomethionine + ATP + tRNA(Met)  (intracellular)
   Genes: CTL0287

3. L-selenocysteine selenide-lyase (L-alanine-forming) (MNXR57189_i), EC 4.4.1.16
   H(+) + L-alanine zwitterion + an oxidized electron acceptor + hydrogen selenide <-> AH2 + L-selenocysteine zwitterion  (intracellular)
   Genes: CTL0056

4. Se-methyl-L-selenocysteine methaneselenol-lyase (deaminating; pyruvate-forming) (MNXR61123_i), EC 4.4.1.16
   H2O + Se-methyl-L-selenocysteine zwitterion <-> NH4(+) + pyruvate + methylselenol  (intracellular)
   Genes: CTL0056

5. methaneselenol:NADP+ oxidoreductase (MNXR61128_i), EC 1.8.1.9
   2 H2O + 2 NADP(+) + methylselenol <-> 2 H(+) + Methylselenic acid + 2 NADPH  (intracellular)
   Genes: CTL0354

Genes: CTL0354, CTL0287, CTL0056